AGORA2 Bacillus cereus HuA2 9: Exchange/demand reaction
Organism: Bacillus cereus HuA2 9
198 reactions and 132 genes.

reaction | equation | compartment | EC | gene rule | PMID
Demand for ATP, Cytosolic | ATP + H2O => ADP + H+ + phosphate | cytosol | - | - | -
DNA replication | => DNA replication | cytosol | - | IG9_RS22795 and (IG9_RS25835 or IG9_RS00595) and IG9_RS05545 and IG9_RS08295 and IG9_RS25975 and (WP_002203966.1 or IG9_RS07160 or WP_002088184.1) and IG9_RS07340 and (IG9_RS25850 or WP_002034986.1) and (IG9_RS25830 or WP_002016481.1) and unknown gene and IG9_RS09605 and (IG9_RS17185 or IG9_RS27165 or IG9_RS06315 or IG9_RS13465) and (IG9_RS09465 or WP_002067179.1) and IG9_RS25930 and IG9_RS10910 and (WP_016092267.1 or IG9_RS08290) and IG9_RS10785 and IG9_RS07235 and unknown gene and IG9_RS05540 and IG9_RS22800 and (WP_002034984.1 or IG9_RS25855) and (WP_049946752.1 or IG9_RS05215 or WP_002136036.1 or IG9_RS14195 or IG9_RS25750) | -
Protein biosynthesis | => Protein biosynthesis | cytosol | - | unknown gene and IG9_RS28425 and IG9_RS28520 and IG9_RS22735 and IG9_RS10255 and IG9_RS28580 and IG9_RS28575 and unknown gene and IG9_RS28535 and IG9_RS09910 and IG9_RS28690 and IG9_RS10190 and IG9_RS28610 and IG9_RS22730 and IG9_RS28560 and IG9_RS09980 and IG9_RS28525 and IG9_RS25895 and IG9_RS28665 and IG9_RS24990 and IG9_RS28465 and IG9_RS10760 and IG9_RS07620 and IG9_RS28475 and IG9_RS28530 and IG9_RS26215 and IG9_RS28545 and IG9_RS10180 and IG9_RS11605 and IG9_RS28565 and IG9_RS07285 and IG9_RS25825 and IG9_RS28655 and IG9_RS25755 and IG9_RS26010 and IG9_RS07130 and IG9_RS28590 and IG9_RS28415 and IG9_RS28500 and IG9_RS28695 and IG9_RS10765 and IG9_RS10695 and IG9_RS07215 and IG9_RS28540 and IG9_RS28645 and IG9_RS28505 and IG9_RS25745 and IG9_RS07035 and unknown gene and (WP_002014498.1 or IG9_RS07330) and IG9_RS28585 and (IG9_RS11180 or IG9_RS23760) and IG9_RS28550 and IG9_RS10700 and IG9_RS25730 and (IG9_RS09975 or IG9_RS14110) and (IG9_RS13425 or IG9_RS10775) and IG9_RS07195 and IG9_RS28650 and IG9_RS22725 and IG9_RS09535 and (IG9_RS25155 or IG9_RS14155) and IG9_RS28600 and IG9_RS11160 and IG9_RS28570 and (IG9_RS03715 or IG9_RS18815) and IG9_RS28605 and IG9_RS09330 and IG9_RS28470 and (IG9_RS07480 or IG9_RS14135) and IG9_RS28595 and IG9_RS28615 and IG9_RS28555 and IG9_RS10690 and IG9_RS28620 and (IG9_RS26145 or WP_016093700.1) and IG9_RS09600 | -
RNA transcription | => RNA transcription | cytosol | - | IG9_RS17045 and unknown gene and IG9_RS28490 and unknown gene and IG9_RS25690 and IG9_RS07200 and IG9_RS28485 and IG9_RS25695 and (WP_002089963.1 or IG9_RS25820) and IG9_RS28660 and (WP_000764062.1 or IG9_RS09460) and (WP_002009804.1 or IG9_RS07240) and IG9_RS07075 | -
Boundary reactions, cytosol, leaves the system: 2-(Hydroxymethyl)phenol; 4-Hydroxy-benzyl alcohol; 5-deoxyribose; 5-Methylthio-D-ribose; S-Adenosyl-4-methylthio-2-oxobutanoate; Hydroquinone; Sodium; Biotin; 5-Deoxyadenosine; teichuronic acid (GlcA + GalNac, 45 repeating unit); [ThiS protein].
Boundary reactions, cytosol, both ways: 4,5-dihydroxy-2,3-pentanedione; Produced biomass; Peptidoglycan polymer (n-1 subunits); Sulfur; Thiocarboxy-[ThiS protein].
Boundary reactions, extracellular space, both ways: 2-Oxobutanoate; 4-Aminobutanoate; 5-Aminosalicylic Acid (Mesalamine); 5-Fluorouracil; 7-Aminoclonazepam; chenodeoxycholate; Tyr-194 of apo-glycogenin protein (primer for glycogen synthesis); Acetate; N-Acetyl-5-Aminosalicylic Acid; Acetoacetate; Acetaldehyde; N-acetyl-D-glucosamine; N-Acetylisoniazid; (R)-Acetoin; Adenosine; Adenosylcobalamin; 2-Oxoglutarate; D-alanine; L-alanine; L-alanyl-L-aspartate; L-alanyl-L-glutamine; L-alanyl-L-glutamate; L-alanylglycine; L-alanyl-L-histidine; L-alanyl-L-leucine; L-alanyl-L-threonine; 7-Amino Nitrozepam; L-arabinose; Arbutin; L-arginine; Arsenobetaine; L-asparagine; arsenite; arsenate; L-aspartate; (R)-3-hydroxybutyrate; R R 2 3 Butanediol; Biotin; Butyrate; benzoate; Benzamide; calcium(2+); Cadmium; cellobiose; L-cysteinylglycine; Chloramphenicol; Choline; Cholate; Citrate; Chloride; Carbon dioxide; Co2+; crotonobetaine; Cu2+; L-cysteine; Clonazepam; deoxycholic acid; Dextrin; Gemcitabine; 2,2-Difluorodeoxyuridine; glycochenodeoxycholate; 2-deoxy-D-ribose; Ethanol; 5-Fluorocytosine; Fe2+; Fe3+; Ferrichrome; Folate; Formate; D-Fructose; galactitol; D-Glucosamine; gamma-butyrobetaine; glycocholate; D-glucose; D-gluconate; L-glutamine; L-glutamate; Glycine; Glycyl-L-asparagine; Glycyl-L-aspartate; glycine betaine; Glycerol; Glycerol 3-phosphate; Gly-Cys; Glycyl-L-glutamine; Glycyl-L-glutamate; glycogen, structure 2 (glycogenin-1,6-{7[1,4-Glc], 4[1,4-Glc]}); glycogen, structure 4 (glycogenin-1,6-{2[1,4-Glc], [1,4-Glc]}); glycogen, structure 5 (glycogenin-2[1,4-Glc]); Glycylleucine; Glycyl-L-methionine; Glycylphenylalanine; Glycylproline; Glycyl-L-tyrosine; proton; Water; Hydrogen sulfide; Hg2+; L-histidine; Hypoxanthine; L-isoleucine; Isoniazid; potassium; Kestose (2 fru, 1 glc inulin-type fructo-oligosaccharide); Kestopentaose (4 fru, 1 glc inulin-type fructo-oligosaccharide); Kestotetraose (3 fru, 1 glc inulin-type fructo-oligosaccharide); D-lactate; L-lactate; Lactose; L-leucine; L-lysine; Maltose; Maltohexaose; maltotriose; D-Mannose; methanol; D-Methionine; L-methionine; L-methionyl-L-alanine; L-methionine-R-sulfoxide; L-Methionine Sulfoxide; magnesium; Mn2+; D-Mannitol; Menaquinone 7; Menaquinone 8; Sodium; Nicotinate; Nitrosochloramphenicol; Ammonium; nickel; Nitrite; Nitrate; Nitrazepam, Benzalin, Neozepam; O2; Ornithine; Orotate; oxalate(2-); Lead; L-phenylalanine; Protoheme; hydrogenphosphate; Pimelate; (R)-Pantothenate; Diphosphate; L-proline; Putrescine; Pyruvate; R406.
Boundary reactions, extracellular space, both ways: R788 (Fostamatinib); D-ribose; Riboflavin; Salicin; D-glucitol; D-serine; L-serine; sulfate; Spermidine; starch, structure 1 (1,6-{7[1,4-Glc], 4[1,4-Glc]}); starch, structure 2 (1,6-{2[1,4-Glc], [1,4-Glc]}); Succinate; Sucrose; Taurine; taurocholate; taurochenodeoxycholate; Taurodeoxycholic acid; Thiamin; L-threonine; Trehalose; L-tryptophan; thiosulfate(2-); L-tyrosine; uracil; Urea; L-valine; Xanthine; Zinc.